output_orthofinder_from_ec042 (PaulineGHG/aucomana): lipoprotein posttranslational modification
Organism: an organism or community that the file does not name
3 reactions and 3 genes.

- an L-1-phosphatidyl-sn-glycerol + a [prolipoprotein]-L-cysteine -> sn-glycerol 1-phosphate + H+ + a [prolipoprotein]-S-1,2-diacyl-sn-glyceryl-L-cysteine in the cytosol. prolipoprotein diacylglyceryl transferase, encoded by UTI89_C3230.
- a [prolipoprotein]-S-1,2-diacyl-sn-glyceryl-L-cysteine + H2O -> an (S-diacyl-sn-glyceryl)-L-cysteinyl-[apolipoprotein] + a lipoprotein signal peptide in the cytosol. lipoprotein signal peptidase, encoded by UTI89_C0029.
- an (S-diacyl-sn-glyceryl)-L-cysteinyl-[apolipoprotein] + a phosphoglyceride -> an N-acyl-(S-diacyl-sn-glyceryl)-L-cysteinyl-[lipoprotein] + a 1-lyso-phospholipid + H+ in the cytosol. apolipoprotein N-acyltransferase, encoded by UTI89_C0655.

Genes: UTI89_C0029, UTI89_C0655, UTI89_C3230